A KEGG organism pathway
Organism: Propioniciclava sp. MC1595 (Prokaryotes > Bacteria > Actinomycetota > Propioniciclava)
The steps and any description are KEGG's general ones. This genome's genes are matched to them by orthology.

Reaction sequence 1:
(1) D-Fructose 6-phosphate => D-Glucosamine 6-phosphate. L-Glutamine + D-Fructose 6-phosphate <=> L-Glutamate + D-Glucosamine 6-phosphate (R00768, EC 2.6.1.16). Catalysed by glutamine---fructose-6-phosphate transaminase (isomerizing): glmS (J4N02_11945).
(2) D-Glucosamine 6-phosphate => alpha-D-Glucosamine 1-phosphate. alpha-D-Glucosamine 1-phosphate <=> D-Glucosamine 6-phosphate (R02060, EC 5.4.2.10). Catalysed by phosphoglucosamine mutase: J4N02_11960.
(3) alpha-D-Glucosamine 1-phosphate => N-Acetyl-alpha-D-glucosamine 1-phosphate. Acetyl-CoA + alpha-D-Glucosamine 1-phosphate <=> CoA + N-Acetyl-alpha-D-glucosamine 1-phosphate (R05332, EC 2.3.1.157). Catalysed by bifunctional UDP-N-acetylglucosamine pyrophosphorylase / glucosamine-1-phosphate N-acetyltransferase: J4N02_11905, glmU (J4N02_13070).
(4) N-Acetyl-alpha-D-glucosamine 1-phosphate => UDP-N-acetyl-alpha-D-glucosamine. UTP + N-Acetyl-alpha-D-glucosamine 1-phosphate <=> Diphosphate + UDP-N-acetyl-alpha-D-glucosamine (R00416, EC 2.7.7.23). Catalysed by bifunctional UDP-N-acetylglucosamine pyrophosphorylase / glucosamine-1-phosphate N-acetyltransferase: J4N02_11905, glmU.
(5) UDP-N-acetyl-alpha-D-glucosamine => UDP-N-acetyl-3-(1-carboxyvinyl)-D-glucosamine. Phosphoenolpyruvate + UDP-N-acetyl-alpha-D-glucosamine <=> UDP-N-acetyl-3-(1-carboxyvinyl)-D-glucosamine + Orthophosphate (R00660, EC 2.5.1.7). Catalysed by UDP-N-acetylglucosamine 1-carboxyvinyltransferase: J4N02_08160.
(6) UDP-N-acetyl-3-(1-carboxyvinyl)-D-glucosamine => UDP-N-acetylmuramate. UDP-N-acetylmuramate + NAD+ <=> UDP-N-acetyl-3-(1-carboxyvinyl)-D-glucosamine + NADH + H+ (R03191, EC 1.3.1.98). Catalysed by UDP-N-acetylmuramate dehydrogenase: J4N02_12380. Alternatively: UDP-N-acetylmuramate + NADP+ <=> UDP-N-acetyl-3-(1-carboxyvinyl)-D-glucosamine + NADPH + H+ (R03192, EC 1.3.1.98). Catalysed by UDP-N-acetylmuramate dehydrogenase: J4N02_12380.

Reaction sequence 2:
(1) alpha-D-Glucose => alpha-D-Glucose 6-phosphate. ATP + alpha-D-Glucose <=> ADP + alpha-D-Glucose 6-phosphate (R01786, EC 2.7.1.2). Catalysed by glucokinase: J4N02_01060. Alternatively: Polyphosphate + alpha-D-Glucose <=> Polyphosphate + alpha-D-Glucose 6-phosphate (R02189, EC 2.7.1.63). Catalysed by polyphosphate glucokinase: J4N02_03830.
(2) alpha-D-Glucose 6-phosphate => D-Glucose 1-phosphate. D-Glucose 1-phosphate <=> alpha-D-Glucose 6-phosphate (R00959, EC 5.4.2.2). Catalysed by phosphoglucomutase: J4N02_09045.
(3) D-Glucose 1-phosphate => UDP-glucose. UTP + D-Glucose 1-phosphate <=> Diphosphate + UDP-glucose (R00289, EC 2.7.7.9). Catalysed by UTP--glucose-1-phosphate uridylyltransferase: J4N02_13335.

Reaction sequence 3:
(1) D-Glucose 1-phosphate => dTDP-glucose. dTTP + D-Glucose 1-phosphate <=> Diphosphate + dTDP-glucose (R02328, EC 2.7.7.24). Catalysed by glucose-1-phosphate thymidylyltransferase: J4N02_02215, rfbA (J4N02_13935), rfbA (J4N02_13980), rfbA (J4N02_13995).
(2) dTDP-glucose => dTDP-4-oxo-6-deoxy-D-glucose. dTDP-glucose <=> dTDP-4-oxo-6-deoxy-D-glucose + H2O (R06513, EC 4.2.1.46). Catalysed by dTDP-glucose 4,6-dehydratase: rfbB (J4N02_13930), rfbB (J4N02_13985).
(3) dTDP-4-oxo-6-deoxy-D-glucose <=> dTDP-4-dehydro-beta-L-rhamnose (R06514, EC 5.1.3.13). Catalysed by dTDP-4-dehydrorhamnose 3,5-epimerase/reductase: J4N02_13925, J4N02_13990.
(4) dTDP-4-dehydro-beta-L-rhamnose => dTDP-L-rhamnose. dTDP-L-rhamnose + NADP+ <=> dTDP-4-dehydro-beta-L-rhamnose + NADPH + H+ (R02777, EC 1.1.1.133). Catalysed by dTDP-4-dehydrorhamnose 3,5-epimerase/reductase: J4N02_13925, J4N02_13990.

Reaction sequence 4:
(1) D-Fructose 6-phosphate <=> D-Mannose 6-phosphate. D-Mannose 6-phosphate <=> D-Fructose 6-phosphate (R00772, EC 5.3.1.8). Catalysed by mannose-6-phosphate isomerase: manA (J4N02_13625).
(2) D-Mannose 6-phosphate <=> D-Mannose 1-phosphate (R01818, EC 5.4.2.8). Catalysed by phosphomannomutase: manB (J4N02_11580), J4N02_11715.
(3) D-Mannose 1-phosphate => GDP-mannose. GTP + D-Mannose 1-phosphate <=> Diphosphate + GDP-mannose (R00885, EC 2.7.7.13). Catalysed by mannose-1-phosphate guanylyltransferase: J4N02_11605.

Reaction sequence 5:
(1) UDP-glucose <=> UDP-alpha-D-galactose (R00291, EC 5.1.3.2). Catalysed by UDP-glucose 4-epimerase: J4N02_07410, galE (J4N02_11885).
(2) UDP-alpha-D-galactose <=> UDP-alpha-D-galactofuranose (R00505, EC 5.4.99.9). Catalysed by UDP-galactopyranose mutase: glf (J4N02_10480).

Reaction sequence 6 (genes listed for only part of it):
(1) UDP-N-acetyl-alpha-D-glucosamine => UDP-N-acetyl-2-amino-2-deoxy-D-glucuronate. UDP-N-acetyl-alpha-D-glucosamine + 2 NAD+ + H2O <=> UDP-N-acetyl-2-amino-2-deoxy-D-glucuronate + 2 NADH + 2 H+ (R00421, EC 1.1.1.136). Catalysed by UDP-N-acetyl-D-glucosamine/UDP-N-acetyl-D-galactosamine dehydrogenase: tviB (J4N02_07325).
(2) UDP-N-acetyl-2-amino-2-deoxy-D-glucuronate <=> UDP-N-acetyl-D-galactosaminuronic acid. Reaction R08706. No gene is listed for this step.
(3) From the substrate of step 1: UDP-N-acetyl-alpha-D-glucosamine <=> UDP-N-acetyl-D-galactosamine. Reaction R00418. No gene is listed for this step.
(4) UDP-N-acetyl-D-galactosamine => UDP-N-acetyl-D-galactosaminuronic acid. UDP-N-acetyl-D-galactosamine + 2 NAD+ + H2O <=> UDP-N-acetyl-D-galactosaminuronic acid + 2 NADH + 2 H+ (R06894, EC 1.1.1.-). Catalysed by UDP-N-acetyl-D-glucosamine/UDP-N-acetyl-D-galactosamine dehydrogenase: tviB.

Further reactions:
  UDP-glucose => UDP-glucuronate. UDP-glucose + H2O + 2 NAD+ <=> UDP-glucuronate + 2 NADH + 2 H+ (R00286, EC 1.1.1.22). Catalysed by UDPglucose 6-dehydrogenase: J4N02_15455.
  alpha-D-Galactose => alpha-D-Galactose 1-phosphate. ATP + alpha-D-Galactose <=> ADP + alpha-D-Galactose 1-phosphate (R01092, EC 2.7.1.6). Catalysed by galactokinase: J4N02_02210, galK (J4N02_08440), galK (J4N02_09230).
  D-Glucose 1-phosphate => ADP-glucose. ATP + D-Glucose 1-phosphate <=> Diphosphate + ADP-glucose (R00948, EC 2.7.7.27). Catalysed by glucose-1-phosphate adenylyltransferase: glgC (J4N02_04960), J4N02_07085.
  alpha-D-Glucose 6-phosphate <=> D-Fructose 6-phosphate (R13199, EC 5.3.1.9). Catalysed by glucose-6-phosphate isomerase: pgi (J4N02_03795).
  UDP-L-arabinose <=> UDP-L-arabinofuranose (R09009, EC 5.4.99.9). Catalysed by UDP-galactopyranose mutase: glf.
  D-Fructose => D-Fructose 6-phosphate. ATP + D-Fructose <=> ADP + D-Fructose 6-phosphate (R00760, EC 2.7.1.4). Catalysed by fructokinase: J4N02_06380, J4N02_16230.

Name of this pathway: Biosynthesis of nucleotide sugars - Propioniciclava sp. MC1595
KEGG pathway brt01250
Class: Pathway map

Modules complete in this genome:
  UDP-Glc biosynthesis, Glc => UDP-Glc (M00549)
  dTDP-L-Rha biosynthesis, Glc-1P => dTDP-L-Rha (M00793)
  UDP-GlcNAc biosynthesis, prokaryotes, Fru-6P => UDP-GlcNAc (M00909)
  UDP-MurNAc biosynthesis, Fru-6P => UDP-MurNAc (M00995)
  UDP-Galf biosynthesis, UDP-Glc => UDP-Galf (M01004)
  GDP-Man biosynthesis, Fru-6P => GDP-Man (M01000)
